KBase model GCF_000008805.1: Purine metabolism
Organism: Neisseria meningitidis MC58
39 reactions and 29 genes.
The model file names no subsystems; reactions are grouped by the subsystem or pathway that their identifiers have in BiGG, VMH, KEGG or MetaCyc, so a group may be only a fragment of its pathway.

1. IMP:diphosphate phospho-D-ribosyltransferase, EC 2.4.2.8
   PRPP + HYXN → PPi + H+ + IMP  (cytosol)
   Genes: NMB2047
   KEGG R01132

2. IMP:L-aspartate ligase (GDP-forming), EC 6.3.4.4
   GTP + L-Aspartate + IMP → Phosphate + GDP + 2 H+ + Adenylosuccinate  (cytosol)
   Genes: NMB0815
   KEGG R01135

3. N6-(1,2-dicarboxyethyl)AMP AMP-lyase (fumarate-forming), EC 4.3.2.2
   Adenylosuccinate ⇌ AMP + Fumarate  (cytosol)
   Genes: NMB0284
   KEGG R01083

4. 1-(5'-Phosphoribosyl)-5-amino-4-(N-succinocarboxamide)-imidazole AMP-lyase, EC 4.3.2.2
   SAICAR ⇌ H+ + Fumarate + AICAR  (cytosol)
   Genes: NMB0284
   KEGG R04559

5. 10-Formyltetrahydrofolate:5'-phosphoribosyl-5-amino-4-imidazolecarboxamide formyltransferase, EC 2.1.2.3
   10-Formyltetrahydrofolate + AICAR ⇌ Tetrahydrofolate + FAICAR  (cytosol)
   Genes: NMB0983
   KEGG R04560

6. 10-Formyltetrahydrofolate:5'-phosphoribosylglycinamide formyltransferase, EC 2.1.2.2
   10-Formyltetrahydrofolate + GAR ⇌ H+ + Tetrahydrofolate + N-Formyl-GAR  (cytosol)
   Genes: NMB1566
   KEGG R04325

7. 5'-Phosphoribosylformylglycinamide:L-glutamine amido-ligase (ADP-forming), EC 6.3.5.3
   H2O + ATP + L-Glutamine + N-Formyl-GAR → ADP + Phosphate + L-Glutamate + H+ + 5'-Phosphoribosylformylglycinamidine  (cytosol)
   Genes: NMB1996
   KEGG R04463

8. 2-(Formamido)-N1-(5-phosphoribosyl)acetamidine cyclo-ligase (ADP-forming), EC 6.3.3.1
   ATP + 5'-Phosphoribosylformylglycinamidine ⇌ ADP + Phosphate + H+ + AIR  (cytosol)
   Genes: NMB1252
   KEGG R04208

9. IMP 1,2-hydrolase (decyclizing), EC 2.1.2.3, 3.5.4.10
   H2O + IMP ⇌ FAICAR  (cytosol)
   Genes: NMB0983
   KEGG R01127

10. Inosine 5'-monophosphate phosphohydrolase, EC 3.1.3.5, 3.1.3.99
   H2O + IMP → Phosphate + Inosine  (cytosol)
   Genes: NMB2015
   KEGG R01126

11. IMP:NAD+ oxidoreductase, EC 1.1.1.205
   H2O + NAD + IMP ⇌ NADH + H+ + XMP  (cytosol)
   Genes: NMB1201
   KEGG R01130

12. Xanthosine-5'-phosphate:L-glutamine amido-ligase (AMP-forming), EC 6.3.5.2
   H2O + ATP + L-Glutamine + XMP → PPi + AMP + L-Glutamate + 3 H+ + GMP  (cytosol)
   Genes: NMB1920
   KEGG R01231

13. Guanosine 5'-monophosphate phosphohydrolase, EC 3.1.3.5
   H2O + GMP → Phosphate + Guanosine  (cytosol)
   Genes: NMB2015
   KEGG R01227

14. ATP:GMP phosphotransferase, EC 2.7.4.8
   ATP + H+ + GMP ⇌ ADP + GDP  (cytosol)
   Genes: NMB1661
   KEGG R00332

15. Xanthosine 5'-phosphate phosphohydrolase, EC 3.1.3.5
   H2O + XMP → Phosphate + Xanthosine  (cytosol)
   Genes: NMB2015
   KEGG R02719

16. guanosine-3',5'-bis(diphosphate) 3'-diphosphohydrolase, EC 3.1.7.2
   H2O + Guanosine 3',5'-bis(diphosphate) → PPi + GDP  (cytosol)
   Genes: NMB1659
   KEGG R00336

17. ATP:AMP phosphotransferase, EC 2.7.4.3
   ATP + AMP + H+ ⇌ 2 ADP  (cytosol)
   Genes: NMB0823
   KEGG R00127

18. 1-(5-Phospho-D-ribosyl)-5-amino-4-imidazolecarboxylate carboxy-lyase, EC 4.1.1.21
   H+ + 5'-Phosphoribosyl-4-carboxy-5-aminoimidazole → CO2 + AIR  (cytosol)
   Genes: (NMB1019 and NMB1439) or NMB1019 or NMB1439
   KEGG R04209

19. 2'-Deoxyguanosine 5'-monophosphate phosphohydrolase, EC 3.1.3.5
   H2O + dGMP → Phosphate + Deoxyguanosine  (cytosol)
   Genes: NMB2015
   KEGG R01968

20. rxn04457
   5-Hydroxy-2-oxo-4-ureido-2,5-dihydro-1H-imidazole-5-carboxylate → CO2 + (R)-Allantoin  (cytosol)
   KEGG R06605

21. AMP:diphosphate phospho-D-ribosyltransferase, EC 2.4.2.7, 2.4.2.8
   PRPP + Adenine → PPi + AMP + H+  (cytosol)
   Genes: NMB1662
   KEGG R00190

22. 5-phosphoribosylamine:diphosphate phospho-alpha-D-ribosyltransferase (glutamate-amidating), EC 2.4.2.14
   H2O + L-Glutamine + PRPP → PPi + L-Glutamate + H+ + 5-Phosphoribosylamine  (cytosol)
   Genes: NMB0690
   KEGG R01072

23. 5-Phospho-D-ribosylamine:glycine ligase (ADP-forming), EC 6.3.4.13
   ATP + Glycine + 5-Phosphoribosylamine → ADP + Phosphate + H+ + GAR  (cytosol)
   Genes: NMB2151
   KEGG R04144

24. ATP:GDP phosphotransferase, EC 2.7.4.6
   ATP + GDP ⇌ ADP + GTP  (cytosol)
   Genes: NMB1307
   KEGG R00330

25. Adenosine 5'-monophosphate phosphohydrolase, EC 3.1.3.5
   H2O + AMP → Phosphate + Adenosine  (cytosol)
   Genes: NMB2015
   KEGG R00183

26. ATP:(d)GMP phosphotransferase, EC 2.7.4.12, 2.7.4.8
   ATP + H+ + dGMP ⇌ ADP + dGDP  (cytosol)
   Genes: NMB1661
   KEGG R02090

27. ATP:dGDP phosphotransferase, EC 2.7.4.6
   ATP + dGDP ⇌ ADP + dGTP  (cytosol)
   Genes: NMB1307
   KEGG R01857

28. GMP:diphosphate 5-phospho-alpha-D-ribosyltransferase, EC 2.4.2.22, 2.4.2.7, 2.4.2.8
   PRPP + Guanine → PPi + H+ + GMP  (cytosol)
   Genes: NMB2047
   KEGG R01229

29. 1-(5-Phosphoribosyl)-5-amino-4-carboxyimidazole:L-aspartate ligase (ADP-forming), EC 6.3.2.6
   ATP + L-Aspartate + 5'-Phosphoribosyl-4-carboxy-5-aminoimidazole → ADP + Phosphate + H+ + SAICAR  (cytosol)
   Genes: NMB0757
   KEGG R04591

30. XMP:pyrophosphate phosphoribosyltransferase, EC 2.4.2.22, 2.4.2.8
   PRPP + XAN → PPi + H+ + XMP  (cytosol)
   Genes: NMB2047 or NMB1912
   KEGG R02142

31. ATP:IDP phosphotransferase, EC 2.7.4.6
   ATP + IDP ⇌ ADP + ITP  (cytosol)
   Genes: NMB1307
   KEGG R00722

32. ADPribose ribophosphohydrolase, EC 3.6.1.-, 3.6.1.13, 3.6.1.21
   H2O + ADPribose → AMP + 2 H+ + ribose-5-phosphate  (cytosol)
   Genes: NMB1064
   KEGG R01054_C00117xC03736

33. 2'-Deoxyadenosine 5'-diphosphate:oxidized-thioredoxin 2'-oxidoreductase, EC 1.17.4.1
   ADP + trdrd → H2O + dADP + trdox  (cytosol)
   Genes: NMB1288 or NMB1291
   KEGG R02017

34. ATP:dAMP phosphotransferase, EC 2.7.4.11, 2.7.4.3
   ATP + H+ + dAMP ⇌ ADP + dADP  (cytosol)
   Genes: NMB0823
   KEGG R01547

35. ATP:dADP phosphotransferase, EC 2.7.4.6
   ATP + dADP ⇌ ADP + dATP  (cytosol)
   Genes: NMB1307
   KEGG R01137

36. ATP:sulfate adenylyltransferase, EC 2.7.7.4
   ATP + Sulfate ⇌ PPi + APS  (cytosol)
   Genes: (NMB1154 and NMB1192) or (NMB1153 and NMB1191)
   KEGG R00529

37. ATP:GTP 3'-diphosphotransferase, EC 2.7.6.5
   ATP + GTP ⇌ AMP + 2 H+ + Guanosine 5'-triphosphate,3'-diphosphate  (cytosol)
   Genes: NMB1735 or NMB1659
   KEGG R00429

38. 2'-Deoxyadenosine 5'-monophosphate phosphohydrolase, EC 3.1.3.5
   H2O + dAMP → Phosphate + Deoxyadenosine  (cytosol)
   Genes: NMB2015
   KEGG R02088

39. 2'-Deoxyguanosine 5'-diphosphate:oxidized-thioredoxin 2'-oxidoreductase, EC 1.17.4.1
   GDP + trdrd → H2O + dGDP + trdox  (cytosol)
   Genes: NMB1288 or NMB1291
   KEGG R02019

Genes: NMB2047, NMB0284, NMB1659, NMB0823, NMB2015, NMB1019, NMB1439, NMB1920, NMB1662, NMB0690, NMB1307, NMB0815, NMB1661, NMB0757, NMB1912, NMB0983, NMB1064, NMB2151, NMB1288, NMB1291, NMB1154, NMB1192, NMB1153, NMB1191, NMB1735, NMB1252, NMB1201, NMB1996, NMB1566